blankName (saracardoso/Metabolic_Models): Isolated
Organism: Homo sapiens
21 reactions and 474 genes.

- cocaine + H2O -> benzoate + ecgonine-methyl ester + H+ in the cytosol. MAR08643 (EC 3.1.1.1, 3.1.1.84, 3.1.1.56), encoded by CES5A or CES3 or CES2 or CES1. Closed in the default model.
- cocaine + H2O -> benzoate + ecgonine-methyl ester + H+ in the endoplasmic reticulum. MAR08645 (EC 3.1.1.84), encoded by CES2.
- H2O + isomaltose -> 2 glucose in the extracellular. MAR09465 (EC 3.2.1.10), encoded by SI. PMID 17194452. Closed in the default model.
- hippurate + SAM -> H+ + O-methylhippurate + SAH in the cytosol. MAR09474 (EC 2.1.1.6), encoded by COMT or LRRC51 or TOMT. PMID 4436409. Closed in the default model.
- 2 H2O + kinetensin -> kinetensin 1-3 + kinetensin 4-8 + leucine in the extracellular. MAR09483 (EC 3.4.21.59), encoded by TPSD1 or TPSAB1 or TPSB2. PMID 1800960. Closed in the default model.
- GTP + L-hydroxylysine <-> GDP + 5-Phosphonooxy-L-lysine in the cytosol. MAR09801 (EC 2.7.1.81), encoded by HYKK.
- H2O + 5-Phosphonooxy-L-lysine -> 2-aminoadipate 6-semialdehyde + H+ + NH3 + Pi in the cytosol. MAR09807 (EC 4.2.3.134), encoded by PHYKPL.
- H2O + lactose-6-phosphate -> lactose + Pi in the extracellular. MAR09556 (EC 3.2.1.23), encoded by LCT and GLB1L and GLB1 and TMPPE. PMID 3109378. Closed in the default model.
- H2O + retinyl palmitate -> H+ + palmitate + retinol in the extracellular. MAR09561, encoded by CLPS. PMID 10769148, 8017323.
- gamma-glutamyl-beta-cyanoalanine + H2O -> glutamate + H+ + L-3-cyanoalanine in the extracellular. MAR09571 (EC 2.3.2.2), encoded by GGT5 or GGT1 or GGTLC2 or GGT7 or GGT2P or GGT6 or GGTLC3. PMID 1968061. Closed in the default model.
- glutamate + 2 H+ + L-3-cyanoalanine -> CO2 + gamma-glutamyl-3-aminopropiononitrile + H2O in the extracellular. MAR09572 (EC 2.3.2.2), encoded by GGT5 or GGT1 or GGTLC2 or GGT7 or GGT2P or GGT6 or GGTLC3. PMID 1968061. Closed in the default model.
- ATP + 2 D-alanine -> ADP + H+ + Pi + D-alanyl-D-alanine in the cytosol. Formation of Alanylalanine (EC 6.3.2.4), no gene assigned. Closed in the default model.
- H2O + D-alanyl-D-alanine -> 2 alanine in the cytosol. Hydrolysis of Alanylalanine, encoded by CNDP2 or CNDP1. PMID 6993048, 4652039, 4919261, 20178671, 12473676. Closed in the default model.
- 2 [phosphorylase B] + 4 ATP -> [phosphorylase A] + 4 ADP in the cytosol. MAR09488 (EC 2.7.11.19), encoded by (PHKA1 and PHKB and PHKG1) or PHKA2 or CALM2 or PHKG2 or CALM3 or CALM1.
- [phosphorylase A] + 4 H2O -> 2 [phosphorylase B] + 4 H+ + 4 Pi in the cytosol. MAR09489 (EC 3.1.3.17), no gene assigned.
- MAM00190c + ATP -> [myosin light chain]-phosphate + ADP in the cytosol. MAR09493 (EC 2.7.11.18), encoded by MYLK or MYLK2 or OBSL1 or MYLK3 or MYLK4. Closed in the default model.
- [myosin light chain]-phosphate + H2O -> MAM00190c + H+ + Pi in the cytosol. MAR09494 (EC 3.1.3.53), no gene assigned. Closed in the default model.
- [pyruvate dehydrogenase (acetyl transferring)]-phosphate + H2O -> [pyruvate dehydrogenase (acetyl transferring)] + Pi in the cytosol. MAR09516 (EC 3.1.3.43), encoded by PDP1 or PDP2.
- [pyruvate dehydrogenase (acetyl transferring)] + ATP -> [pyruvate dehydrogenase (acetyl transferring)]-phosphate + ADP + H+ in the cytosol. MAR09517 (EC 2.7.11.2), encoded by PDK4 or PDK2 or PDK3 or PDK1.
- [protein] + ATP -> ADP + phosphoprotein in the cytosol. MAR09577 (EC 2.7.11.1, 2.7.11.8, 2.7.11.9, 2.7.11.10, 2.7.11.11, 2.7.11.12, 2.7.11.13, 2.7.11.17, 2.7.11.21, 2.7.11.22, 2.7.11.24, 2.7.11.25, 2.7.11.30, 2.7.12.1, 2.7.12.2), encoded by (TGFBR1 and TGFBR2) or (IKBKB and CHUK) or (TRPM7 and TRPM6) or (CSNK2A2 and CSNK2A1) or (CDK8 and CDK19) or (RAF1 and BRAF) or CAMKK1 or PRKAR2B or MAP3K14 or MAP3K9 or CDKL3 or MARK4 or CDKL5 or CAMK1G or CDK11A or DYRK4 or MAP4K3 or MAP4K5 or CLK1 or PRKCH or VRK2 or MAP2K3 or DAPK2 or TRIO or MAPK9 or EIF2AK2 or CDK14 or CAMK2B or RIOK2 or CDK17 or WNK1 or HIPK2 or PKN2 or MAP2K4 or SLK or PRKCQ or CDK13 or PRKCZ or ROCK1 or MAST4 or MAPK6 or TESK2 or CSNK2A2 or CAMK2A or MAP4K4 or RPS6KA2 or MYO3B or PRKACA or RPS6KA6 or SPEG or MARK2 or STK10 or MAP3K13 or NUAK1 or MARK3 or MAP2K7 or PAK3 or ARAF or MKNK1 or MOK or STK17B or ULK2 or MAP3K4 or MAST2 or EIF2AK1 or NLK or AURKA or MAPKAPK5 or IRAK3 or MAP3K20 or MAP3K1 or MYO3A or SRPK1 or CDC7 or MAST3 or MKNK2 or MAPK1 or CDKL1 or VRK1 or RPS6KA5 or SGK2 or STK4 or CSNK2A1 or PAK5 or RIOK3 or PIM2 or CDK16 or STK24 or MAPK3 or SGK3 or RIPK2 or STK3 or MAP4K1 or DMPK or VRK3 or AURKC or DYRK1B or AKT2 or PRKD2 or MAST1 or CDK6 or PRKAG2 or LIMK1 or TESK1 or MAPK8 or BMPR1A or MAP3K8 or RPS6KB1 or PRKAR1A or MAP2K6 or MAPK10 or HIPK3 or CAMKK2 or MAK or MAPK14 or STK38 or CILK1 or PRP4K or TTK or CERT1 or CLK4 or CSNK1A1 or PRKAR2A or NEK11 or MAPKAPK3 or ACVR2B or NEK4 or ACVR1 or STK16 or PASK or STK25 or PRKD3 or AAK1 or MARK1 or AKT3 or CDK18 or NEK2 or RPS6KA1 or STK11 or SGK1 or NEK6 or NEK9 or MASTL or ACVR2A or CIT or PKN1 or CDK2 or ACVR1C or RIOK1 or GTF2F1 or STK35 or WNK4 or PRKCG or MAP2K2 or DYRK2 or PKMYT1 or EIF2AK4 or RIPK3 or PRKCSH or STK33 or PAK4 or MAP3K10 or PNCK or LATS1 or PRKAB2 or PRKAA1 or DSTYK or DCLK1 or CSNK1G2 or CDK7 or IRAK2 or CAMK1 or ROCK2 or ERN2 or STK26 or TAOK3 or SRPK2 or MAP3K7 or AMHR2 or CDK4 or ACVR1B or NEK3 or RPS6KC1 or CDK9 or PIM1 or RIPK1 or NEK1 or MAP2K5 or PAK6 or CDK15 or PRKG2 or BMPR1B or BMP2K or CDKL2 or ACVRL1 or MAP3K12 or TSSK4 or ULK3 or PDPK1 or MINK1 or CSNK1D or MAPK4 or HUNK or AKT1 or PLK4 or MAP3K6 or PRKACB or DYRK3 or MAP3K21 or CDC42BPA or CAMK2D or PLK2 or MYLK4 or TLK2 or CASK or TAF1 or PSKH2 or CAMK2G or PAK1 or ATM or CHEK1 or TAOK2 or LATS2 or CSNK1G3 or NEK7 or UHMK1 or CAMK4 or STK32B or PRKCA or LRRK1 or TNIK or TTN or CDK20 or MAPK13 or BUB1B or SMG1 or DYRK1A or PINK1 or PSKH1 or KALRN or PKN3 or BRSK1 or TAOK1 or SIK3 or NEK8 or RPS6KA4 or PRKAA2 or TSSK3 or MAPKAPK2 or HIPK1 or STK36 or NUAK2 or PRKCI or SNRK or PRKCD or STK17A or CDK5 or FASTK or PRKACG or WNK2 or MELK or STK32C or ILK or WEE1 or MAPK7 or PRKCB or PLK1 or CDK12 or DAPK3 or ULK4 or MAP4K2 or PBK or MLKL or MAP2K1 or CSNK1G1 or STK32A or BUB1 or MAP3K2 or SIK2 or CDK1 or DCLK2 or PRKCE or CDC42BPG or EIF2AK3 or TP53RK or MOS or OXSR1 or MAP3K11 or PLK3 or BRSK2 or ATR or RPS6KB2 or CLK2 or ULK1 or RPS6KA3 or TSSK6 or ERN1 or GAK or AURKB or CLK3 or CSNK1A1L or PAK2 or MAP3K15 or MAPK15 or LMTK1 or LIMK2 or CAMK1D or RIPK4 or TBK1 or CHEK2 or PRKX or IRAK1 or PRKD1 or SRPK3 or CDK10 or MAPK11 or PRKG1 or BCR or MAPK12 or PRKAR1B or SBK1 or LRRK2 or STK31 or PIK3R4 or WNK3 or DAPK1 or NEK5 or MAP3K5 or IRAK4 or PIM3 or TLK1 or STK39 or CDC42BPB or MAP3K3 or BMPR2 or WHR1 or CSNK2B or CDKL4 or TSSK2 or STK38L or TSSK1B or CSNK1E or WEE2 or CDK11B or CDK3 or PRKDC or IKBKE. Closed in the default model.
- H2O + phosphoprotein -> [protein] + H+ + Pi in the cytosol. MAR09578 (EC 3.1.3.16), encoded by (PPP3CA and PPP3R1) or (PPP2R1A and PPP2CA) or (PPP2CB and PPP2R1A and PPP2R2A) or PPP5C or PHLPP2 or CTDP1 or PPP2R3A or PPP2R2C or DUSP13B or DUSP12 or PHLPP1 or SSH1 or PPEF1 or PPM1F or CDKN3 or PPM1A or PPP3CB or DUSP3 or PTPMT1 or DUSP16 or EPM2A or DUSP22 or PPM1G or PPP6C or PPP1R3C or DUSP1 or DUSP4 or PPP3CC or RPAP2 or STYXL1 or DUSP9 or PPP1R1B or ILKAP or DUSP26 or PPP1R1A or PPP2R1B or PPM1B or DUSP5 or DUSP6 or SSH2 or DUSP10 or DUSP11 or CTDSP1 or CTDSPL or DUSP15 or PPP4C or PPP1R3A or PPEF2 or PPP2R2B or DUSP2 or DUSP23 or SSU72 or DUSP19 or PPM1K or DUSP7 or PPM1M or UBLCP1 or DUSP18 or PPP2R3B or PPM1D or PPP1CA or SSH3 or PPM1E or CTDSP2 or PPP1R2 or DUSP8 or PPP1CC or PPP3R2 or DUSP28 or DUSP29 or DUSP21 or STYXL2 or PPP1CB or PGAM5 or DUSP14. Closed in the default model.